AGORA2 Escherichia coli TW11039: Folate metabolism
Organism: Escherichia coli TW11039
24 reactions and 19 genes.

1. 4-amino-4-deoxychorismate synthase, EC 2.6.1.85
   chorismate + L-glutamine → 4-amino-4-deoxychorismate + L-glutamate  (cytosol)
   Genes: 1005518.3.2818_22.peg or 1005518.3.4721_21.peg

2. 4-aminobenzoate synthase, EC 4.1.3.38
   4-amino-4-deoxychorismate → 4-Aminobenzoate + H+ + Pyruvate  (cytosol)
   Genes: 1005518.3.1911.peg

3. dihydropteroate synthase, EC 2.5.1.15
   2-Amino-4-hydroxy-6-hydroxymethyl-7,8-dihydropteridine + 4-Aminobenzoate → Dihydropteroate + H2O  (cytosol)
   Genes: ECTW11039_RS05620

4. dihydrofolate synthase, EC 6.3.2.12
   ATP + Dihydropteroate + L-glutamate → ADP + 7,8-Dihydrofolate + H+ + phosphate  (cytosol)
   Genes: 1005518.3.3523_11_19.peg

5. dihydrofolate reductase, EC 1.5.1.3
   7,8-Dihydrofolate + NADP+ ⇌ Folate + NADPH  (cytosol)
   Genes: ECTW11039_RS14415 or ECTW11039_RS24275

6. Dihydrofolate Reductase, EC 1.5.1.3
   7,8-Dihydrofolate + H+ + NADPH ⇌ NADP+ + 5,6,7,8-Tetrahydrofolate  (cytosol)
   Genes: 1005518.3.411_12.peg

7. TetrahydrofolateL-glutamate gamma-ligase (ADP-forming), EC 6.3.2.17
   ATP + L-glutamate + 5,6,7,8-Tetrahydrofolate → ADP + H+ + phosphate + Tetrahydrofolyl-[Glu](2)  (cytosol)
   Genes: 1005518.3.3523_11_19.peg

8. dihydropteroate synthase, EC 2.5.1.15
   2-Amino-4-hydroxy-6-hydroxymethyl-7,8-dihydropteridine diphosphate + 4-Aminobenzoate → Dihydropteroate + Diphosphate  (cytosol)
   Genes: 1005518.3.4528.peg

9. Folylpolyglutamate Synthetase (10Fthf), EC 6.3.2.17
   10-Formyltetrahydrofolate + ATP + 4 L-glutamate → 10-formyltetrahydrofolate-[Glu](5) + ADP + 3 H2O + H+ + phosphate  (cytosol)
   Genes: ECTW11039_RS10305 and ECTW11039_RS10305

10. alkaline phosphatase (Dihydroneopterin), EC 3.1.3.1
   7,8-dihydroneopterin 3-triphosphate(4-) + 3 H2O → Dihydroneopterin + 2 H+ + 3 phosphate  (cytosol)
   Genes: ECTW11039_RS22280

11. dihydroneopterin aldolase, EC 4.1.2.25
   Dihydroneopterin → 2-Amino-4-hydroxy-6-hydroxymethyl-7,8-dihydropteridine + glycolaldehyde  (cytosol)
   Genes: 1005518.3.4402_7.peg

12. 2-amino-4-hydroxy-6-hydroxymethyldihydropteridine diphosphokinase, EC 2.7.6.3
   2-Amino-4-hydroxy-6-hydroxymethyl-7,8-dihydropteridine + ATP → 2-Amino-4-hydroxy-6-hydroxymethyl-7,8-dihydropteridine diphosphate + AMP + H+  (cytosol)
   Genes: 1005518.3.507.peg

13. Meso-diaminopimelate D-dehydrogenase, EC 1.4.1.16
   meso-2,6-Diaminoheptanedioate + H2O + NADP+ ⇌ H+ + L-2-Amino-6-oxopimelate + NADPH + Ammonium  (cytosol)
   Genes: 1005518.3.4086.peg

14. Dihydroneopterin triphosphate pyrophosphatase, EC 3.6.1.-
   7,8-dihydroneopterin 3-triphosphate(4-) + H2O → Dihydroneopterin monophosphate + H+ + Diphosphate  (cytosol)

15. Dihydroneopterin monophosphate dephosphorylase, EC 3.6.1.-
   Dihydroneopterin monophosphate + H2O → Dihydroneopterin + phosphate  (cytosol)

16. 5-Formethyltetrahydrofolate Cyclo-Ligase, EC 6.3.3.2
   5-formyltetrahydrofolate(2-) + ATP → ADP + 5,10-Methenyltetrahydrofolate + phosphate  (cytosol)
   Genes: ECTW11039_RS07215

17. Methenyltetrahydrofolate Cyclohydrolase, EC 3.5.4.9
   H2O + 5,10-Methenyltetrahydrofolate ⇌ 10-Formyltetrahydrofolate + H+  (cytosol)
   Genes: ECTW11039_RS21515 and ECTW11039_RS21515

18. formyltetrahydrofolate deformylase, EC 3.5.1.10
   10-Formyltetrahydrofolate + H2O → Formate + H+ + 5,6,7,8-Tetrahydrofolate  (cytosol)
   Genes: ECTW11039_RS16570

19. Methylenetetrahydrofolate Dehydrogenase (NADP), EC 1.5.1.5
   5,10-Methylenetetrahydrofolate + NADP+ ⇌ 5,10-Methenyltetrahydrofolate + NADPH  (cytosol)
   Genes: ECTW11039_RS21515 and ECTW11039_RS21515

20. methylenetetrahydrofolate reductase NADPH2, EC 1.5.1.20
   5-Methyltetrahydrofolate + NADP+ ⇌ 2 H+ + 5,10-Methylenetetrahydrofolate + NADPH  (cytosol)
   Genes: ECTW11039_RS01725

21. GTP 7, 8-8, 9-Dihydrolase, EC 3.5.4.16
   GTP + H2O → Formamidopyrimidine nucleoside triphosphate  (cytosol)
   Genes: ECTW11039_RS11080

22. Formamidopyrimidine Nucleoside Triphosphate 7, 8-8, 9-Dihydrolase, EC 3.5.4.16
   Formamidopyrimidine nucleoside triphosphate + H2O → 2,5-Diaminopyrimidine nucleoside triphosphate + Formate + H+  (cytosol)
   Genes: ECTW11039_RS11080

23. GTP 7, 8-8, 9-Dihydrolase, EC 3.5.4.16
   2,5-Diaminopyrimidine nucleoside triphosphate → 2,5-Diamino-6-(5-triphosphoryl-3,4-trihydroxy-2-oxopentyl)- amino-4-oxopyrimidine  (cytosol)
   Genes: ECTW11039_RS11080

24. 2-Amino-4-Hydroxy-6- (Erythro-1, 2, 3-Trihydroxypropyl) Dihydropteridine Triphosphate 7, 8-8, 9-Dihydrolase, EC 3.5.4.16
   7,8-dihydroneopterin 3-triphosphate(4-) + H2O → 2,5-Diamino-6-(5-triphosphoryl-3,4-trihydroxy-2-oxopentyl)- amino-4-oxopyrimidine  (cytosol)
   Genes: ECTW11039_RS11080